One subsystem of Model Exported from COBRA Toolbox (emilpaulitz/PCM), a genome-scale metabolic model of Arabidopsis thaliana: 6 reactions and 2 genes.

1. pyridoxine:NADP+ 4-oxidoreductase, EC 1.1.1.65
   NADP+ + Pyridoxine <-> NADPH + H+, proton + Pyridoxal  (chloroplast)
   Genes: PLR1
   Note: Imported from aragem model, gpr from Uniprot

2. pyridoxamine-5'-phosphate:oxygen oxidoreductase (deaminating), EC 1.4.3.5
   H2O, water + O2, oxygen + H+, proton + Pyridoxamine phosphate -> Ammonia + Hydrogen peroxide + Pyridoxal phosphate  (chloroplast)
   Genes: PPOX
   Note: Imported from aragem model, gpr from Uniprot

3. ATP:pyridoxal 5'-phosphotransferase, EC 2.7.1.35
   Adenosine 5-triphosphate + H+, proton + Pyridoxal -> Adenosine 5-diphosphate + Pyridoxal phosphate  (chloroplast)
   Note: Imported from aragem model, gpr from Uniprot

4. ATP:pyridoxine 5'-phosphotransferase, EC 2.7.1.35
   Adenosine 5-triphosphate + H+, proton + Pyridoxine -> Adenosine 5-diphosphate + Pyridoxine phosphate  (chloroplast)
   Note: Imported from aragem model, gpr from Uniprot

5. pyridoxine 5'-phosphate:oxygen oxidoreductase, EC 1.4.3.5
   O2, oxygen + Pyridoxine phosphate -> Hydrogen peroxide + Pyridoxal phosphate  (chloroplast)
   Genes: PPOX
   Note: Imported from aragem model, gpr from Uniprot

6. ATP:pyridoxal 5'-phosphotransferase, EC 2.7.1.35
   Adenosine 5-triphosphate + H+, proton + Pyridoxamine -> Adenosine 5-diphosphate + Pyridoxamine phosphate  (chloroplast)
   Note: Imported from aragem model, gpr from Uniprot

Genes: PPOX, PLR1

Subsystem: MetaCyc:pyridoxal 5'-phosphate salvage I